One subsystem of test_dfba_model (Halo-GEM), a genome-scale metabolic model of an organism that the file does not name: 10 reactions and 10 genes.

1. Glycolaldehyde dehydrogenase (No1), EC 1.2.1.21
   H2O + Glycolaldehyde + NAD+ + 6.30242e-05 prot_TD01GL002085 => Glycolate + NADH + 2 H+  (cytosol)
   Genes: TD01GL002085

2. Tetrahydrofolate aminomethyltransferase (No1), EC 2.1.2.10
   5,10-Methenyltetrahydrofolate + H2O + 0.00593322 prot_TD01GL002593 => 5-Formyltetrahydrofolate + H+  (cytosol)
   Genes: TD01GL002593

3. Aminomethyltransferase (No1), EC 2.1.2.10
   5-Formyltetrahydrofolate + H+ + 1.33098e-07 prot_TD01GL000022 => 5,10-Methenyltetrahydrofolate + H2O  (cytosol)
   Genes: TD01GL000022

4. Methylenetetrahydrofolate dehydrogenase (NADP) (reversible) (No1), EC 1.5.1.5
   5,10-Methenyltetrahydrofolate + NADPH + 7.94202e-06 prot_TD01GL001900 => 5,10-Methylenetetrahydrofolate + NADP+  (cytosol)
   Genes: TD01GL001900

5. 5,10-methylenetetrahydrofolate reductase (NADH) (No1), EC 1.5.1.20
   5,10-Methylenetetrahydrofolate + NADH + 2 H+ + 1.20972e-05 prot_TD01GL000058 => 5-Methyltetrahydrofolate + NAD+  (cytosol)
   Genes: TD01GL000058

6. Methylenetetrahydrofolate dehydrogenase (NADP) (No1), EC 1.5.1.5
   5,10-Methylenetetrahydrofolate + NADP+ + 0.0235313 prot_TD01GL001900 => 5,10-Methenyltetrahydrofolate + NADPH  (cytosol)
   Genes: TD01GL001900

7. Methenyltetrahydrofolate cyclohydrolase (No1), EC 3.5.4.9
   5,10-Methenyltetrahydrofolate + H2O + 0.00723529 prot_TD01GL001900 => 10-Formyltetrahydrofolate + H+  (cytosol)
   Genes: TD01GL001900

8. Formyltetrahydrofolate deformylase (No1), EC 3.5.1.10
   10-Formyltetrahydrofolate + H2O + 6.80376e-07 prot_TD01GL001675 => Formate + H+ + 5,6,7,8-Tetrahydrofolate  (cytosol)
   Genes: TD01GL001675

9. Glycine Cleavage System (No1), EC 1.4.4.2, 1.8.1.4, 2.1.2.10
   Glycine + NAD+ + 5,6,7,8-Tetrahydrofolate + 8.59139e-07 prot_TD01GL001060 + 2.2466e-06 prot_TD01GL001915 + 0.000601236 prot_TD01GL001917 + 1.92052e-06 prot_TD01GL001918 => Ammonium + CO2 + 5,10-Methylenetetrahydrofolate + NADH  (cytosol)
   Genes: TD01GL001060 and TD01GL001915 and TD01GL001917 and TD01GL001918

10. Methenyltetrahydrofolate cyclohydrolase (reversible) (No1), EC 3.5.4.9
   10-Formyltetrahydrofolate + H+ + 0.00053792 prot_TD01GL001900 => 5,10-Methenyltetrahydrofolate + H2O  (cytosol)
   Genes: TD01GL001900

Subsystem: Folate Metabolism